Phosphatidylethanolamine Biosynthesis PE(16:0/24:0) (SMP0071393, PW072409)

Organism: Mus musculus
Category: Metabolite Pathway / Metabolic
Propagated by homology from PW016042

Description:
Phosphatidylethanolamines (PE) are a class of phospholipids that incorporate a phosphoric acid headgroup into a diacylglycerol backbone. They are the second most abundant phospholipid in eukaryotic cell membranes, and contrary to phosphatidylcholine, it is concentrated with phosphatidylserine in the cell membrane's inner leaflet. In the visualization, all enzymes that are dark green in colour are membrane-localized. The first pathway synthesizes phosphatidylethanolamine from ethanolamine via the Kennedy pathway. First, the cytosol-localized enzyme choline/ethanolamine kinase catalyzes the conversion of choline into phosphocholine. Second, choline-phosphate cytidylyltransferase, localized to the endoplasmic reticulum membrane, catalyzes the conversion of phosphocholine to CDP-choline. Last, choline/ethanolaminephosphotransferase catalyzes phosphatidylcholine biosynthesis from CDP-choline. It requires either magnesium or manganese ions as cofactors. Phosphatidylethanolamine is also synthesized from phosphatidylserine at the mitochondrial inner membrane by phosphatidylserine decarboxylase. Phosphatidylserine, itself, is synthesized using a base-exchange reaction with phosphatidylcholine. This reaction is catalyzed by phosphatidylserine synthase which is located in the endoplasmic reticulum membrane.

Reactions:
1. L-Serine + PC(16:0/24:0) => Choline + PS(16:0/24:0); enzyme: Phosphatidylserine synthase 1 (Ptdss1); EC 2.7.8.-
2. Transport: PS(16:0/24:0) [Endoplasmic Reticulum Membrane] => PS(16:0/24:0) [Mitochondrial Inner Membrane]
3. PS(16:0/24:0) => PE(16:0/24:0) + Carbon dioxide; enzyme: Phosphatidylserine decarboxylase proenzyme, mitochondrial (Pisd)
4. Transport: PE(16:0/24:0) [Endoplasmic Reticulum Membrane] => PE(16:0/24:0) [Mitochondrial Inner Membrane]
5. Ethanolamine + Adenosine triphosphate => Adenosine diphosphate + Hydrogen Ion + O-Phosphoethanolamine; enzyme: Choline kinase alpha (Chka); EC 2.7.1.82
6. Cytidine triphosphate + O-Phosphoethanolamine => CDP-Ethanolamine + Pyrophosphate; enzyme: Ethanolamine-phosphate cytidylyltransferase (Pcyt2); EC 2.7.7.14
7. CDP-Ethanolamine + DG(16:0/24:0/0:0) => Cytidine monophosphate + PE(16:0/24:0); enzyme: Choline/ethanolaminephosphotransferase 1 (Cept1)

Linked pathways:
Phosphatidylcholine Biosynthesis via PC(16:0/24:0)

Proteins:
Phosphatidylserine synthase 1 (Ptdss1, Q99LH2); Ethanolamine-phosphate cytidylyltransferase (Pcyt2, Q922E4); Choline kinase alpha (Chka, O54804); Choline/ethanolaminephosphotransferase 1 (Cept1, Q8BGS7); Phosphatidylserine decarboxylase proenzyme, mitochondrial (Pisd, Q8BSF4)

Metabolites:
Adenosine diphosphate; Adenosine triphosphate; CDP-Ethanolamine; Carbon dioxide; Choline; Cytidine monophosphate; Cytidine triphosphate; DG(16:0/24:0/0:0); Ethanolamine; Hydrogen Ion; L-Serine; O-Phosphoethanolamine; PC(16:0/24:0); PE(16:0/24:0); PS(16:0/24:0); Pyrophosphate

References:
PMID 19468303, PMID 15489334, PMID 15161093, PMID 21183079, PMID 10432300, PMID 16141072, PMID 6862014